AGORA2 Enterobacter cloacae subsp cloacae GS1, a genome-scale metabolic model of Enterobacter cloacae subsp cloacae GS1: subsystems with one or two reactions

1. 3-Hydroxypropionyl-CoA hydro-lyase
   3-hydroxypropanoyl-CoA(4-) <-> H2O + acryloyl-CoA(4-)  (cytosol)
   Genes: PGS1_12932 or PGS1_12907 or PGS1_16966 or PGS1_12927
Subsystem: Carbon fixation pathways in prokaryotes

1. Acylamide aminohydrolase, EC 3.5.1.4
   Benzamide + H2O -> benzoate + Ammonium  (cytosol)
   Genes: PGS1_22581 or PGS1_08310
Subsystem: Aminobenzoate degradation

1. Benzamide diffusion extracellular to periplasm
   Benzamide [extracellular space] <-> Benzamide [periplasm]
Subsystem: Transport, extracellular

1. isochorismatase, EC 3.3.2.1
   H2O + Isochorismate -> 2,3-Dihydro-2,3-dihydroxybenzoate + Pyruvate  (cytosol)
   Genes: PGS1_08640
2. 2,3-dihydro-2,3-dihydroxybenzoate dehydrogenase, EC 1.3.1.28
   2,3-Dihydro-2,3-dihydroxybenzoate + NAD+ <-> 2,3-Dihydroxybenzoate + H+ + NADH  (cytosol)
   Genes: PGS1_08635
Subsystem: Biosynthesis of siderophore group nonribosomal peptides

1. Glucose-1-Phosphate Thymidylyltransferase, EC 2.7.7.24
   dTTP + D-Glucose 1-phosphate + H+ -> dTDP-glucose(2-) + Diphosphate  (cytosol)
   Genes: PGS1_10881
2. DTDPglucose 4, 6-Dehydratase, EC 4.2.1.46
   dTDP-glucose(2-) -> dTDP-4-dehydro-6-deoxy-alpha-D-glucose(2-) + H2O  (cytosol)
   Genes: PGS1_10876 or PGS1_10891
Subsystem: Nucleotide sugar metabolism

1. B-galactosidase (Lactulose)
   H2O + Lactulose -> D-Fructose + D-Galactose  (cytosol)
   Genes: 1177927.3.1868_12.peg
Subsystem: Heparan sulfate degradation

1. glutamyl-tRNA reductase, EC 1.2.1.70
   L-Glutamyl-tRNA(Glu) + H+ + NADPH -> L-Glutamate 1-semialdehyde + NADP+ + tRNA (Glu)  (cytosol)
   Genes: PGS1_02050
2. Glutamyl-tRNA synthetase, EC 6.1.1.17
   ATP + L-glutamate + tRNA (Glu) -> AMP + L-Glutamyl-tRNA(Glu) + Diphosphate  (cytosol)
   Genes: PGS1_16861
Subsystem: tRNA Charging

1. Carboxylic Acid Dissociation, EC 4.2.1.1
   CO2 + H2O <-> H+ + Bicarbonate  (cytosol)
   Genes: PGS1_01072 or PGS1_04685 or PGS1_13833
Subsystem: Miscellaneous

1. Cystathionine Gamma-Lyase, EC 4.4.1.1
   H2O + selenomethionine <-> 2-Oxobutanoate + Methaneselenol + Ammonium  (cytosol)
   Genes: 1177927.3.948.peg
Subsystem: Selenoamino acid metabolism

1. Isopentenyl-Diphosphate D-Isomerase, EC 5.3.3.2
   Isopentenyl diphosphate <-> Dimethylallyl diphosphate  (cytosol)
   Genes: PGS1_23058
Subsystem: Squalene and cholesterol synthesis

1. nitric oxide dioxygenase, EC 1.14.12.17
   NADH + 2 Nitric oxide + 2 O2 -> H+ + NAD+ + 2 Nitrate  (cytosol)
   Genes: 1177927.3.2865_87.peg
2. nitric oxide dioxygenase, EC 1.14.12.17
   NADPH + 2 Nitric oxide + 2 O2 -> H+ + NADP+ + 2 Nitrate  (cytosol)
   Genes: 1177927.3.2865_87.peg
Subsystem: Nitrogen metabolism

1. Inorganic Diphosphatase, EC 3.6.1.1
   H2O + Diphosphate -> H+ + 2 phosphate  (cytosol)
   Genes: PGS1_00505
Subsystem: Oxidative phosphorylation

1. RE1944, EC 2.3.1.65
   ATP + Lipoate <-> lipoyl-AMP(1-) + Diphosphate  (cytosol)
   Genes: PGS1_01672 or PGS1_01667
Subsystem: Lipoate metabolism